# Citrate cycle (TCA cycle) - Streptococcus agalactiae 138spar
KEGG pathway sagc00020
Organism: Streptococcus agalactiae 138spar (Prokaryotes > Bacteria > Bacilli > Streptococcus)
Derived from the reference map by orthology, which does not show that the pathway is active here.
Class: Metabolism > Carbohydrate metabolism

[Pyruvate oxidation, pyruvate => acetyl-CoA (module M00307, complete in this genome)]
1) Pyruvate + Thiamin diphosphate => 2-(alpha-Hydroxyethyl)thiamine diphosphate. Pyruvate + Thiamin diphosphate <=> 2-(alpha-Hydroxyethyl)thiamine diphosphate + CO2 (R00014, EC 1.2.4.1). Catalysed by pyruvate dehydrogenase E1 component subunit alpha: DN94_04175; pyruvate dehydrogenase E1 component subunit beta: DN94_04180.
2) 2-(alpha-Hydroxyethyl)thiamine diphosphate + Enzyme N6-(lipoyl)lysine <=> [Dihydrolipoyllysine-residue acetyltransferase] S-acetyldihydrolipoyllysine + Thiamin diphosphate (R03270, EC 1.2.4.1). Catalysed by pyruvate dehydrogenase E1 component subunit alpha: DN94_04175; pyruvate dehydrogenase E1 component subunit beta: DN94_04180.
3) [Dihydrolipoyllysine-residue acetyltransferase] S-acetyldihydrolipoyllysine <=> Acetyl-CoA + Enzyme N6-(dihydrolipoyl)lysine. Acetyl-CoA + Enzyme N6-(dihydrolipoyl)lysine <=> CoA + [Dihydrolipoyllysine-residue acetyltransferase] S-acetyldihydrolipoyllysine (R02569, EC 2.3.1.12). Catalysed by pyruvate dehydrogenase E2 component (dihydrolipoyllysine-residue acetyltransferase): DN94_04185.
- Alternative to steps 1-3: Pyruvate => Acetyl-CoA. Pyruvate + CoA + NAD+ <=> Acetyl-CoA + CO2 + NADH + H+ (R00209, EC 1.2.1.104). Catalysed by pyruvate dehydrogenase E1 component subunit alpha: DN94_04175; pyruvate dehydrogenase E1 component subunit beta: DN94_04180; dihydrolipoyl dehydrogenase: DN94_04190; pyruvate dehydrogenase E2 component (dihydrolipoyllysine-residue acetyltransferase): DN94_04185.
4) Enzyme N6-(dihydrolipoyl)lysine <=> Enzyme N6-(lipoyl)lysine. Enzyme N6-(dihydrolipoyl)lysine + NAD+ <=> Enzyme N6-(lipoyl)lysine + NADH + H+ (R07618, EC 1.8.1.4). Catalysed by dihydrolipoyl dehydrogenase: DN94_04190.

[Modules complete in this genome]
- Pyruvate oxidation, pyruvate => acetyl-CoA (M00307)
